One subsystem of AGORA2 Streptococcus agalactiae BSU447, a genome-scale metabolic model of Streptococcus agalactiae BSU447, version 2.01: 10 reactions and 14 genes.

1. D-Glyceraldehyde 3-phosphate phosphatase
   L-arginine + Glyceraldehyde 3-phosphate <-> H+ + L-N2-(2-Carboxyethyl)arginine + phosphate  (cytosol)
   Genes: SAG0096_RS119300 or SAG0096_RS119185 or murA or WP_001226242.1

2. Carboxylic Acid Dissociation, EC 4.2.1.1
   CO2 + H2O <-> H+ + Bicarbonate  (cytosol)
   Genes: SAG0096_RS111860 or (QOR44_RS02155 or WP_000214742.1)

3. Peptidylproline Cis-Trans-Isomerase, EC 5.2.1.8
   Peptidylproline-(Omega=0) <-> Peptidylproline-(Omega=180)  (cytosol)
   Genes: WP_000933071.1

4. S-Adenosyl-L-Methionine:tRNA Guanine N7-Methyltransferase;, EC 2.1.1.33
   tRNA-Containing-N7-Methylguanine + S-Adenosyl-L-homocysteine + H+ <-> tRNA-Guanine + S-Adenosyl-L-methionine  (cytosol)
   Genes: WP_000670052.1

5. alcohol:NAD+ oxidoreductase
   2-Hydroxymethylnaphthalene + NAD+ <-> 2-Naphthaldehyde + H+ + NADH  (cytosol)
   Genes: SAG0096_RS111500 or SAG0096_RS115995 or QOR44_RS07990 or SAG0096_RS111505

6. alcohol:NAD+ oxidoreductase
   1-Hydroxymethylnaphthalene + NAD+ <-> 1-Naphthaldehyde + H+ + NADH  (cytosol)
   Genes: SAG0096_RS111500 or QOR44_RS07990 or SAG0096_RS111505 or SAG0096_RS115995

7. primary_alcohol:NAD+ oxidoreductase
   Primary alcohol + NAD+ <-> Aldehyde + H+ + NADH  (cytosol)
   Genes: SAG0096_RS111500 or SAG0096_RS111505 or QOR44_RS07990 or SAG0096_RS115995

8. Secondary_alcohol:NAD+ oxidoreductase
   Secondary alcohol + NAD+ <-> H+ + Ketone + NADH  (cytosol)
   Genes: SAG0096_RS111500 or SAG0096_RS115995 or SAG0096_RS111505 or QOR44_RS07990

9. CTP:D-Tagatose 6-Phosphate 1-Phosphotransferase
   D-tagatofuranose 6-phosphate(2-) + CTP <-> D-tagatofuranose 1,6-bisphosphate(4-) + CDP + H+  (cytosol)
   Genes: SAG0096_RS112645

10. ITP:D-Tagatose 6-Phosphate 1-Phosphotransferase
   D-tagatofuranose 6-phosphate(2-) + ITP(3-) <-> D-tagatofuranose 1,6-bisphosphate(4-) + H+ + IDP(3-)  (cytosol)
   Genes: SAG0096_RS112645

Genes: SAG0096_RS119300, SAG0096_RS119185, murA, WP_001226242.1, SAG0096_RS111860, QOR44_RS02155, WP_000214742.1, WP_000933071.1, WP_000670052.1, SAG0096_RS111500, SAG0096_RS115995, QOR44_RS07990, SAG0096_RS111505, SAG0096_RS112645

Subsystem: Miscellaneous